Pseudomonas_SEED_model (SystemsBioinformatics/pub-data): Tryptophan metabolism
Organism: Pseudomonas putida KT2440
7 reactions and 8 genes.
The model file names no subsystems; reactions are grouped by the subsystem or pathway that their identifiers have in BiGG, VMH, KEGG or MetaCyc, so a group may be only a fragment of its pathway.

1. 5 Hydroxykynurenamine decarboxy lyase (R_rxn03360_c0), EC 4.1.1.28
   CO2 + 5-Hydroxykynurenamine <-> H+ + 5-Hydroxykynurenine  (cytosol_0)
   Genes: PP_1505
   Note: PROTEIN_ASSOCIATION:PP_1505

2. L Tryptophan decarboxy lyase (R_rxn00484_c0), EC 4.1.1.105, 4.1.1.28
   H+ + L-Tryptophan -> CO2 + Tryptamine  (cytosol_0)
   Genes: PP_2552 or PP_1505
   Note: PROTEIN_ASSOCIATION:(PP_2552 or PP_1505)

3. R04917 (R_rxn03366_c0), EC 1.2.1.-
   H2O + NADP + 5-(2'-Formylethyl)-4,6-dihydroxypicolinate <-> 2 H+ + NADPH + 5-(2'-Carboxyethyl)-4,6-dihydroxypicolinate  (cytosol_0)
   Genes: PP_1989 or PP_1147
   Note: PROTEIN_ASSOCIATION:(PP_1989 or PP_1147)

4. R04916 (R_rxn03365_c0), EC 1.2.1.-
   H2O + NAD + 5-(2'-Formylethyl)-4,6-dihydroxypicolinate <-> 2 H+ + NADH + 5-(2'-Carboxyethyl)-4,6-dihydroxypicolinate  (cytosol_0)
   Genes: PP_1147 or PP_1989
   Note: PROTEIN_ASSOCIATION:(PP_1147 or PP_1989)

5. 3 indol 3 ylpyruvate carboxy lyase 2 indol 3 ylacetaldehyde forming (R_rxn01450_c0), EC 4.1.1.43, 4.1.1.74
   H+ + Indolepyruvate -> CO2 + Indoleacetaldehyde  (cytosol_0)
   Genes: PP_2552
   Note: PROTEIN_ASSOCIATION:PP_2552

6. 5 Hydroxy L tryptophan decarboxy lyase (R_rxn01948_c0), EC 4.1.1.28
   H+ + 5-Hydroxy-L-tryptophan <-> CO2 + Serotonin  (cytosol_0)
   Genes: PP_1505
   Note: PROTEIN_ASSOCIATION:PP_1505

7. Indole 3 acetamide amidohydrolase (R_rxn02222_c0), EC 3.5.1.4
   H2O + Indole-3-acetamide -> NH3 + Indoleacetate  (cytosol_0)
   Genes: PP_3846 or PP_0382 or PP_4463 or PP_0859
   Note: PROTEIN_ASSOCIATION:(PP_3846 or PP_0382 or PP_4463 or PP_0859)

Genes: PP_1505, PP_2552, PP_1989, PP_1147, PP_3846, PP_0382, PP_4463, PP_0859